stachyose degradation in Phytophthora infestans
Subsystem of phaeogem Phytophthora infestans, a genome-scale metabolic model of Phytophthora infestans. It holds 5 reactions and 15 genes.

reaction | equation | compartment | EC | gene rule | PMID
GALACTOKIN-RXN: ATP:D-galactose 1-phosphotransferase | α-D-galactopyranose + ATP <=> H+ + α-D-galactose 1-phosphate + ADP | cytosol | - | (PITG_21132T0 and PITG_14170T0) or (PITG_10010T0) or (PITG_00300T0) | -
GALACTURIDYLYLTRANS-RXN: UDPglucose:alpha-D-galactose-1-phosphate uridylyltransferase | UDP-α-D-glucose + α-D-galactose 1-phosphate <=> UDP-α-D-galactose + α-D-glucopyranose 1-phosphate | cytosol | - | PITG_00300T0 | -
UDPGLUCEPIM-RXN: UDPglucose 4-epimerase | UDP-α-D-glucose <=> UDP-α-D-galactose | cytosol | - | (PITG_10937T0) or (PITG_05616T0 and PITG_05617T0 and PITG_22317T0 and PITG_22319T0) or (PITG_16865T0) | -
UTPHEXPURIDYLYLTRANS-RXN: UTP:alpha-D-hexose-1-phosphate uridylyltransferase | H+ + α-D-galactose 1-phosphate + UTP <=> UDP-α-D-galactose + diphosphate | cytosol | - | (PITG_16359T0) or (PITG_10315T0) or (PITG_03027T0 and PITG_21425T0) | -
GLUC1PURIDYLTRANS-RXN: UTP:alpha-D-glucose-1-phosphate uridylyltransferase | UTP + α-D-glucopyranose 1-phosphate + H+ <=> UDP-α-D-glucose + diphosphate | cytosol | - | (PITG_16359T0) or (PITG_10315T0) or (PITG_18414T0) or (PITG_03027T0 and PITG_21425T0) | -